A KEGG organism pathway
Organism: Chlamydia trachomatis G/SotonG1 (Prokaryotes > Bacteria > Chlamydiota > Chlamydia) (part 1 of 3)
Genes are placed on KEGG's reference pathway by orthology. The organism may not use every step.

## Reaction sequence 1
(1) Acetyl-[acyl-carrier protein] + Malonyl-[acyl-carrier protein] <=> Acetoacetyl-[acp]. Acetyl-[acyl-carrier protein] + Malonyl-[acyl-carrier protein] <=> Acetoacetyl-[acp] + CO2 + Acyl-carrier protein (R04355, EC 2.3.1.179). Catalysed by 3-oxoacyl-[acyl-carrier-protein] synthase II: SOTONG1_00824.
(2) Acetoacetyl-[acp] <=> (3R)-3-Hydroxybutanoyl-[acyl-carrier protein]. (3R)-3-Hydroxybutanoyl-[acyl-carrier protein] + NADP+ <=> Acetoacetyl-[acp] + NADPH + H+ (R04533, EC 1.1.1.100). Catalysed by 3-oxoacyl-[acyl-carrier protein] reductase: SOTONG1_00246.
(3) (3R)-3-Hydroxybutanoyl-[acyl-carrier protein] <=> But-2-enoyl-[acyl-carrier protein]. (3R)-3-Hydroxybutanoyl-[acyl-carrier protein] <=> But-2-enoyl-[acyl-carrier protein] + H2O (R04428, EC 4.2.1.59). Catalysed by 3-hydroxyacyl-[acyl-carrier-protein] dehydratase: SOTONG1_00564.
(4) But-2-enoyl-[acyl-carrier protein] <=> Butyryl-[acp]. Butyryl-[acp] + NAD+ <=> But-2-enoyl-[acyl-carrier protein] + NADH + H+ (R04429, EC 1.3.1.9). Catalysed by enoyl-[acyl-carrier protein] reductase I: SOTONG1_00105. Alternatively: Butyryl-[acp] + NADP+ <=> But-2-enoyl-[acyl-carrier protein] + NADPH + H+ (R04430, EC 1.3.1.10). Catalysed by enoyl-[acyl-carrier protein] reductase I: SOTONG1_00105.
(5) Butyryl-[acp] + Malonyl-[acyl-carrier protein] <=> 3-Oxohexanoyl-[acp]. Butyryl-[acp] + Malonyl-[acyl-carrier protein] <=> 3-Oxohexanoyl-[acp] + CO2 + Acyl-carrier protein (R04952, EC 2.3.1.179). Catalysed by 3-oxoacyl-[acyl-carrier-protein] synthase II: SOTONG1_00824.
(6) 3-Oxohexanoyl-[acp] <=> (3R)-3-Hydroxyhexanoyl-[acyl-carrier protein]. (3R)-3-Hydroxyhexanoyl-[acyl-carrier protein] + NADP+ <=> 3-Oxohexanoyl-[acp] + NADPH + H+ (R04953, EC 1.1.1.100). Catalysed by 3-oxoacyl-[acyl-carrier protein] reductase: SOTONG1_00246.
(7) (3R)-3-Hydroxyhexanoyl-[acyl-carrier protein] <=> trans-Hex-2-enoyl-[acp]. (3R)-3-Hydroxyhexanoyl-[acyl-carrier protein] <=> trans-Hex-2-enoyl-[acp] + H2O (R04954, EC 4.2.1.59). Catalysed by 3-hydroxyacyl-[acyl-carrier-protein] dehydratase: SOTONG1_00564.
(8) trans-Hex-2-enoyl-[acp] <=> Hexanoyl-[acp]. Hexanoyl-[acp] + NAD+ <=> trans-Hex-2-enoyl-[acp] + NADH + H+ (R04955, EC 1.3.1.9). Catalysed by enoyl-[acyl-carrier protein] reductase I: SOTONG1_00105. Alternatively: Hexanoyl-[acp] + NADP+ <=> trans-Hex-2-enoyl-[acp] + NADPH + H+ (R04956, EC 1.3.1.10). Catalysed by enoyl-[acyl-carrier protein] reductase I: SOTONG1_00105.
(9) Hexanoyl-[acp] + Malonyl-[acyl-carrier protein] <=> 3-Oxooctanoyl-[acp]. Hexanoyl-[acp] + Malonyl-[acyl-carrier protein] <=> 3-Oxooctanoyl-[acp] + CO2 + Acyl-carrier protein (R04957, EC 2.3.1.179). Catalysed by 3-oxoacyl-[acyl-carrier-protein] synthase II: SOTONG1_00824.
(10) 3-Oxooctanoyl-[acp] <=> (3R)-3-Hydroxyoctanoyl-[acyl-carrier protein]. (3R)-3-Hydroxyoctanoyl-[acyl-carrier protein] + NADP+ <=> 3-Oxooctanoyl-[acp] + NADPH + H+ (R04536, EC 1.1.1.100). Catalysed by 3-oxoacyl-[acyl-carrier protein] reductase: SOTONG1_00246.
(11) (3R)-3-Hydroxyoctanoyl-[acyl-carrier protein] <=> trans-Oct-2-enoyl-[acp]. (3R)-3-Hydroxyoctanoyl-[acyl-carrier protein] <=> trans-Oct-2-enoyl-[acp] + H2O (R04537, EC 4.2.1.59). Catalysed by 3-hydroxyacyl-[acyl-carrier-protein] dehydratase: SOTONG1_00564.
(12) trans-Oct-2-enoyl-[acp] <=> Octanoyl-[acp]. Octanoyl-[acp] + NAD+ <=> trans-Oct-2-enoyl-[acp] + NADH + H+ (R04958, EC 1.3.1.9). Catalysed by enoyl-[acyl-carrier protein] reductase I: SOTONG1_00105. Alternatively: Octanoyl-[acp] + NADP+ <=> trans-Oct-2-enoyl-[acp] + NADPH + H+ (R04959, EC 1.3.1.10). Catalysed by enoyl-[acyl-carrier protein] reductase I: SOTONG1_00105.
(13) Octanoyl-[acp] + Malonyl-[acyl-carrier protein] <=> 3-Oxodecanoyl-[acp]. Octanoyl-[acp] + Malonyl-[acyl-carrier protein] <=> 3-Oxodecanoyl-[acp] + CO2 + Acyl-carrier protein (R04960, EC 2.3.1.179). Catalysed by 3-oxoacyl-[acyl-carrier-protein] synthase II: SOTONG1_00824.
(14) 3-Oxodecanoyl-[acp] <=> (3R)-3-Hydroxydecanoyl-[acyl-carrier protein]. (3R)-3-Hydroxydecanoyl-[acyl-carrier protein] + NADP+ <=> 3-Oxodecanoyl-[acp] + NADPH (R04534, EC 1.1.1.100). Catalysed by 3-oxoacyl-[acyl-carrier protein] reductase: SOTONG1_00246.
(15) (3R)-3-Hydroxydecanoyl-[acyl-carrier protein] <=> trans-Dec-2-enoyl-[acp]. (3R)-3-Hydroxydecanoyl-[acyl-carrier protein] <=> trans-Dec-2-enoyl-[acp] + H2O (R04535, EC 4.2.1.59). Catalysed by 3-hydroxyacyl-[acyl-carrier-protein] dehydratase: SOTONG1_00564.
(16) trans-Dec-2-enoyl-[acp] <=> Decanoyl-[acp]. Decanoyl-[acp] + NAD+ <=> trans-Dec-2-enoyl-[acp] + NADH + H+ (R04961, EC 1.3.1.9). Catalysed by enoyl-[acyl-carrier protein] reductase I: SOTONG1_00105. Alternatively: Decanoyl-[acp] + NADP+ <=> trans-Dec-2-enoyl-[acp] + NADPH + H+ (R04962, EC 1.3.1.10). Catalysed by enoyl-[acyl-carrier protein] reductase I: SOTONG1_00105.
(17) Decanoyl-[acp] + Malonyl-[acyl-carrier protein] <=> 3-Oxododecanoyl-[acp]. Decanoyl-[acp] + Malonyl-[acyl-carrier protein] <=> 3-Oxododecanoyl-[acp] + CO2 + Acyl-carrier protein (R04963, EC 2.3.1.179). Catalysed by 3-oxoacyl-[acyl-carrier-protein] synthase II: SOTONG1_00824.
(18) 3-Oxododecanoyl-[acp] <=> (3R)-3-Hydroxydodecanoyl-[acyl-carrier protein]. (3R)-3-Hydroxydodecanoyl-[acyl-carrier protein] + NADP+ <=> 3-Oxododecanoyl-[acp] + NADPH + H+ (R04964, EC 1.1.1.100). Catalysed by 3-oxoacyl-[acyl-carrier protein] reductase: SOTONG1_00246.
(19) (3R)-3-Hydroxydodecanoyl-[acyl-carrier protein] <=> trans-Dodec-2-enoyl-[acp]. (3R)-3-Hydroxydodecanoyl-[acyl-carrier protein] <=> trans-Dodec-2-enoyl-[acp] + H2O (R04965, EC 4.2.1.59). Catalysed by 3-hydroxyacyl-[acyl-carrier-protein] dehydratase: SOTONG1_00564.
(20) trans-Dodec-2-enoyl-[acp] <=> Dodecanoyl-[acyl-carrier protein]. Dodecanoyl-[acyl-carrier protein] + NAD+ <=> trans-Dodec-2-enoyl-[acp] + NADH + H+ (R04724, EC 1.3.1.9). Catalysed by enoyl-[acyl-carrier protein] reductase I: SOTONG1_00105. Alternatively: Dodecanoyl-[acyl-carrier protein] + NADP+ <=> trans-Dodec-2-enoyl-[acp] + NADPH + H+ (R04725, EC 1.3.1.10). Catalysed by enoyl-[acyl-carrier protein] reductase I: SOTONG1_00105.
(21) Dodecanoyl-[acyl-carrier protein] + Malonyl-[acyl-carrier protein] <=> 3-Oxotetradecanoyl-[acp]. Dodecanoyl-[acyl-carrier protein] + Malonyl-[acyl-carrier protein] <=> 3-Oxotetradecanoyl-[acp] + CO2 + Acyl-carrier protein (R04726, EC 2.3.1.179). Catalysed by 3-oxoacyl-[acyl-carrier-protein] synthase II: SOTONG1_00824.
(22) 3-Oxotetradecanoyl-[acp] <=> (3R)-3-Hydroxytetradecanoyl-[acyl-carrier protein]. (3R)-3-Hydroxytetradecanoyl-[acyl-carrier protein] + NADP+ <=> 3-Oxotetradecanoyl-[acp] + NADPH + H+ (R04566, EC 1.1.1.100). Catalysed by 3-oxoacyl-[acyl-carrier protein] reductase: SOTONG1_00246.
(23) (3R)-3-Hydroxytetradecanoyl-[acyl-carrier protein] <=> trans-Tetradec-2-enoyl-[acp]. (3R)-3-Hydroxytetradecanoyl-[acyl-carrier protein] <=> trans-Tetradec-2-enoyl-[acp] + H2O (R04568, EC 4.2.1.59). Catalysed by 3-hydroxyacyl-[acyl-carrier-protein] dehydratase: SOTONG1_00564.
(24) trans-Tetradec-2-enoyl-[acp] <=> Tetradecanoyl-[acp]. Tetradecanoyl-[acp] + NAD+ <=> trans-Tetradec-2-enoyl-[acp] + NADH + H+ (R04966, EC 1.3.1.9). Catalysed by enoyl-[acyl-carrier protein] reductase I: SOTONG1_00105. Alternatively: Tetradecanoyl-[acp] + NADP+ <=> trans-Tetradec-2-enoyl-[acp] + NADPH + H+ (R04967, EC 1.3.1.10). Catalysed by enoyl-[acyl-carrier protein] reductase I: SOTONG1_00105.
(25) Tetradecanoyl-[acp] + Malonyl-[acyl-carrier protein] <=> 3-Oxohexadecanoyl-[acp]. Tetradecanoyl-[acp] + Malonyl-[acyl-carrier protein] <=> 3-Oxohexadecanoyl-[acp] + CO2 + Acyl-carrier protein (R04968, EC 2.3.1.179). Catalysed by 3-oxoacyl-[acyl-carrier-protein] synthase II: SOTONG1_00824.
(26) 3-Oxohexadecanoyl-[acp] <=> (3R)-3-Hydroxypalmitoyl-[acyl-carrier protein]. (3R)-3-Hydroxypalmitoyl-[acyl-carrier protein] + NADP+ <=> 3-Oxohexadecanoyl-[acp] + NADPH + H+ (R04543, EC 1.1.1.100). Catalysed by 3-oxoacyl-[acyl-carrier protein] reductase: SOTONG1_00246.
(27) (3R)-3-Hydroxypalmitoyl-[acyl-carrier protein] <=> trans-Hexadec-2-enoyl-[acp]. (3R)-3-Hydroxypalmitoyl-[acyl-carrier protein] <=> trans-Hexadec-2-enoyl-[acp] + H2O (R04544, EC 4.2.1.59). Catalysed by 3-hydroxyacyl-[acyl-carrier-protein] dehydratase: SOTONG1_00564.
(28) trans-Hexadec-2-enoyl-[acp] <=> Hexadecanoyl-[acp]. Hexadecanoyl-[acp] + NAD+ <=> trans-Hexadec-2-enoyl-[acp] + NADH + H+ (R04969, EC 1.3.1.9). Catalysed by enoyl-[acyl-carrier protein] reductase I: SOTONG1_00105. Alternatively: Hexadecanoyl-[acp] + NADP+ <=> trans-Hexadec-2-enoyl-[acp] + NADPH + H+ (R04970, EC 1.3.1.10). Catalysed by enoyl-[acyl-carrier protein] reductase I: SOTONG1_00105.

## Reaction sequence 2
(1) L-Glutamate <=> L-Glutamyl-tRNA(Glu). tRNA(Glu) + L-Glutamate + ATP <=> L-Glutamyl-tRNA(Glu) + Diphosphate + AMP (R05578, EC 6.1.1.17). Catalysed by glutamyl-tRNA synthetase: SOTONG1_00471.
(2) L-Glutamyl-tRNA(Glu) <=> (S)-4-Amino-5-oxopentanoate. L-Glutamyl-tRNA(Glu) + NADPH + H+ <=> (S)-4-Amino-5-oxopentanoate + tRNA(Glu) + NADP+ (R04109, EC 1.2.1.70). Catalysed by glutamyl-tRNA reductase: SOTONG1_00702.
(3) (S)-4-Amino-5-oxopentanoate <=> 5-Aminolevulinate. 5-Aminolevulinate <=> (S)-4-Amino-5-oxopentanoate (R02272, EC 5.4.3.8). Catalysed by glutamate-1-semialdehyde 2,1-aminomutase: SOTONG1_00217.
(4) 5-Aminolevulinate <=> Porphobilinogen. 2 5-Aminolevulinate <=> Porphobilinogen + 2 H2O (R00036, EC 4.2.1.24). Catalysed by porphobilinogen synthase: SOTONG1_00670.
(5) Porphobilinogen <=> Hydroxymethylbilane. 4 Porphobilinogen + H2O <=> Hydroxymethylbilane + 4 Ammonia (R00084, EC 2.5.1.61). Catalysed by hydroxymethylbilane synthase: SOTONG1_00308.
(6) Hydroxymethylbilane <=> Uroporphyrinogen III. Hydroxymethylbilane <=> Uroporphyrinogen III + H2O (R03165, EC 4.2.1.75). Catalysed by uroporphyrinogen-III synthase: SOTONG1_00458.
(7) Uroporphyrinogen III <=> Coproporphyrinogen III. Uroporphyrinogen III <=> Coproporphyrinogen III + 4 CO2 (R03197, EC 4.1.1.37). Catalysed by uroporphyrinogen decarboxylase: SOTONG1_00797.
(8) Coproporphyrinogen III <=> Protoporphyrinogen IX. Coproporphyrinogen III + 2 S-Adenosyl-L-methionine <=> Protoporphyrinogen IX + 2 CO2 + 2 L-Methionine + 2 5'-Deoxyadenosine (R06895, EC 1.3.98.3). Catalysed by oxygen-independent coproporphyrinogen III oxidase: SOTONG1_00796.
(9) Protoporphyrinogen IX <=> Protoporphyrin. Protoporphyrinogen IX + 3 Oxygen <=> Protoporphyrin + 3 Hydrogen peroxide (R03222, EC 1.3.3.4). Catalysed by protoporphyrinogen/coproporphyrinogen III oxidase: SOTONG1_00795.
(10) Protoporphyrin <=> Heme. Protoporphyrin + Fe2+ <=> Heme + 2 H+ (R00310, EC 4.98.1.1). Catalysed by protoporphyrin/coproporphyrin ferrochelatase: SOTONG1_00515.

## Reaction sequence 3 (genes listed for only part of it)
(1) GTP <=> 2,5-Diamino-6-(5-phospho-D-ribosylamino)pyrimidin-4(3H)-one. GTP + 4 H2O <=> Formate + 2,5-Diamino-6-(5-phospho-D-ribosylamino)pyrimidin-4(3H)-one + 2 Orthophosphate (R00425, EC 3.5.4.25). Catalysed by 3,4-dihydroxy 2-butanone 4-phosphate synthase / GTP cyclohydrolase II: SOTONG1_00777.
(2) 2,5-Diamino-6-(5-phospho-D-ribosylamino)pyrimidin-4(3H)-one <=> Dihydroneopterin phosphate. 2,5-Diamino-6-(5-phospho-D-ribosylamino)pyrimidin-4(3H)-one <=> Dihydroneopterin phosphate + H2O (R11072, EC 4.2.1.160). Catalysed by 2,5-diamino-6-(5-phospho-D-ribosylamino)pyrimidin-4(3H)-one isomerase/dehydratase: SOTONG1_00342.
(3) Dihydroneopterin phosphate <=> 7,8-Dihydroneopterin. Reaction R04621. No gene is listed for this step.
(4) 7,8-Dihydroneopterin <=> 6-(Hydroxymethyl)-7,8-dihydropterin. 7,8-Dihydroneopterin <=> Glycolaldehyde + 6-(Hydroxymethyl)-7,8-dihydropterin (R03504, EC 4.1.2.25). Catalysed by 7,8-dihydroneopterin aldolase/epimerase/oxygenase: SOTONG1_00650.
(5) 6-(Hydroxymethyl)-7,8-dihydropterin <=> 6-Hydroxymethyl-7,8-dihydropterin diphosphate. ATP + 6-(Hydroxymethyl)-7,8-dihydropterin <=> AMP + 6-Hydroxymethyl-7,8-dihydropterin diphosphate (R03503, EC 2.7.6.3). Catalysed by 2-amino-4-hydroxy-6-hydroxymethyldihydropteridine diphosphokinase / dihydropteroate synthase: SOTONG1_00649.
(6) From the product of step 4: 6-(Hydroxymethyl)-7,8-dihydropterin <=> Dihydropteroate. 6-(Hydroxymethyl)-7,8-dihydropterin + 4-Aminobenzoate <=> Dihydropteroate + H2O (R03066, EC 2.5.1.15). Catalysed by 2-amino-4-hydroxy-6-hydroxymethyldihydropteridine diphosphokinase / dihydropteroate synthase: SOTONG1_00649.
(7) From the product of step 5: 6-Hydroxymethyl-7,8-dihydropterin diphosphate <=> Dihydropteroate. 6-Hydroxymethyl-7,8-dihydropterin diphosphate + 4-Aminobenzoate <=> Diphosphate + Dihydropteroate (R03067, EC 2.5.1.15). Catalysed by 2-amino-4-hydroxy-6-hydroxymethyldihydropteridine diphosphokinase / dihydropteroate synthase: SOTONG1_00649.
(8) Dihydropteroate <=> Dihydrofolate. ATP + Dihydropteroate + L-Glutamate <=> ADP + Orthophosphate + Dihydrofolate (R02237, EC 6.3.2.12, 6.3.2.17). Catalysed by dihydrofolate synthase / folylpolyglutamate synthase: SOTONG1_00647.
(9) Dihydrofolate <=> Tetrahydrofolate. Tetrahydrofolate + NAD+ <=> Dihydrofolate + NADH + H+ (R00936, EC 1.5.1.3). Catalysed by dihydrofolate reductase: SOTONG1_00648. Alternatively: Tetrahydrofolate + NADP+ <=> Dihydrofolate + NADPH + H+ (R00939, EC 1.5.1.3). Catalysed by dihydrofolate reductase: SOTONG1_00648.

## Reaction sequence 4
(1) ADP <=> dADP. dADP + Thioredoxin disulfide + H2O <=> Thioredoxin + ADP (R02017, EC 1.17.4.1). Catalysed by ribonucleoside-diphosphate reductase alpha chain: SOTONG1_00884; ribonucleoside-diphosphate reductase beta chain: SOTONG1_00885.
(2) dADP <=> dATP. ATP + dADP <=> ADP + dATP (R01137, EC 2.7.4.6). Catalysed by nucleoside-diphosphate kinase: SOTONG1_00531.
(3) New starting compound: GDP <=> dGDP. dGDP + Thioredoxin disulfide + H2O <=> GDP + Thioredoxin (R02019, EC 1.17.4.1). Catalysed by ribonucleoside-diphosphate reductase alpha chain: SOTONG1_00884; ribonucleoside-diphosphate reductase beta chain: SOTONG1_00885.
(4) dGDP <=> dGTP. ATP + dGDP <=> ADP + dGTP (R01857, EC 2.7.4.6). Catalysed by nucleoside-diphosphate kinase: SOTONG1_00531.
(5) New starting compound: CDP <=> dCDP. dCDP + Thioredoxin disulfide + H2O <=> Thioredoxin + CDP (R02024, EC 1.17.4.1). Catalysed by ribonucleoside-diphosphate reductase alpha chain: SOTONG1_00884; ribonucleoside-diphosphate reductase beta chain: SOTONG1_00885.
(6) dCDP <=> dCTP. ATP + dCDP <=> ADP + dCTP (R02326, EC 2.7.4.6). Catalysed by nucleoside-diphosphate kinase: SOTONG1_00531.
(7) New starting compound: UDP <=> dUDP. dUDP + Thioredoxin disulfide + H2O <=> Thioredoxin + UDP (R02018, EC 1.17.4.1). Catalysed by ribonucleoside-diphosphate reductase alpha chain: SOTONG1_00884; ribonucleoside-diphosphate reductase beta chain: SOTONG1_00885.
(8) dUDP <=> dUTP. ATP + dUDP <=> ADP + dUTP (R02331, EC 2.7.4.6). Catalysed by nucleoside-diphosphate kinase: SOTONG1_00531.

## Reaction sequence 5
(1) Phosphoenolpyruvate + D-Erythrose 4-phosphate <=> 2-Dehydro-3-deoxy-D-arabino-heptonate 7-phosphate. Phosphoenolpyruvate + D-Erythrose 4-phosphate + H2O <=> 2-Dehydro-3-deoxy-D-arabino-heptonate 7-phosphate + Orthophosphate (R01826, EC 2.5.1.54). Catalysed by 3-deoxy-7-phosphoheptulonate synthase: SOTONG1_00401.
(2) 2-Dehydro-3-deoxy-D-arabino-heptonate 7-phosphate <=> 3-Dehydroquinate. 2-Dehydro-3-deoxy-D-arabino-heptonate 7-phosphate <=> 3-Dehydroquinate + Orthophosphate (R03083, EC 4.2.3.4). Catalysed by 3-dehydroquinate synthase: SOTONG1_00388.
(3) 3-Dehydroquinate <=> 3-Dehydroshikimate. 3-Dehydroquinate <=> 3-Dehydroshikimate + H2O (R03084, EC 4.2.1.10). Catalysed by 3-dehydroquinate dehydratase / shikimate dehydrogenase: SOTONG1_00389.
(4) 3-Dehydroshikimate <=> Shikimate. Shikimate + NADP+ <=> 3-Dehydroshikimate + NADPH + H+ (R02413, EC 1.1.1.25). Catalysed by 3-dehydroquinate dehydratase / shikimate dehydrogenase: SOTONG1_00389.
(5) Shikimate <=> Shikimate 3-phosphate. ATP + Shikimate <=> ADP + Shikimate 3-phosphate (R02412, EC 2.7.1.71). Catalysed by shikimate kinase: SOTONG1_00386.
(6) Shikimate 3-phosphate <=> 5-O-(1-Carboxyvinyl)-3-phosphoshikimate. Phosphoenolpyruvate + Shikimate 3-phosphate <=> Orthophosphate + 5-O-(1-Carboxyvinyl)-3-phosphoshikimate (R03460, EC 2.5.1.19). Catalysed by 3-phosphoshikimate 1-carboxyvinyltransferase: SOTONG1_00385.
(7) 5-O-(1-Carboxyvinyl)-3-phosphoshikimate <=> Chorismate. 5-O-(1-Carboxyvinyl)-3-phosphoshikimate <=> Chorismate + Orthophosphate (R01714, EC 4.2.3.5). Catalysed by chorismate synthase: SOTONG1_00387.

## Reaction sequence 6
(1) UMP <=> UDP. ATP + UMP <=> ADP + UDP (R00158, EC 2.7.4.22). Catalysed by uridylate kinase: SOTONG1_00721.
(2) UDP <=> UTP. ATP + UDP <=> ADP + UTP (R00156, EC 2.7.4.6). Catalysed by nucleoside-diphosphate kinase: SOTONG1_00531.
(3) UTP <=> CTP. ATP + UTP + Ammonia <=> ADP + Orthophosphate + CTP (R00571, EC 6.3.4.2). Catalysed by CTP synthase: SOTONG1_00188. Alternatively: ATP + UTP + L-Glutamine + H2O <=> ADP + Orthophosphate + CTP + L-Glutamate (R00573, EC 6.3.4.2). Catalysed by CTP synthase: SOTONG1_00188.
(4) CTP <=> CDP. ATP + CDP <=> ADP + CTP (R00570, EC 2.7.4.6). Catalysed by nucleoside-diphosphate kinase: SOTONG1_00531.

## Reaction sequence 7
(1) 2-Oxoglutarate + Enzyme N6-(lipoyl)lysine => [Dihydrolipoyllysine-residue succinyltransferase] S-succinyldihydrolipoyllysine. 2-Oxoglutarate + Thiamin diphosphate <=> 3-Carboxy-1-hydroxypropyl-ThPP + CO2 (R00621, EC 1.2.4.2). Catalysed by 2-oxoglutarate dehydrogenase E1 component: SOTONG1_00056. Then: 3-Carboxy-1-hydroxypropyl-ThPP + Enzyme N6-(lipoyl)lysine <=> [Dihydrolipoyllysine-residue succinyltransferase] S-succinyldihydrolipoyllysine + Thiamin diphosphate (R03316, EC 1.2.4.2). Catalysed by 2-oxoglutarate dehydrogenase E1 component: SOTONG1_00056. Alternatively: 2-Oxoglutarate + Enzyme N6-(lipoyl)lysine <=> [Dihydrolipoyllysine-residue succinyltransferase] S-succinyldihydrolipoyllysine + CO2 (R01700, EC 1.2.4.2). Catalysed by 2-oxoglutarate dehydrogenase E1 component: SOTONG1_00056.
(2) [Dihydrolipoyllysine-residue succinyltransferase] S-succinyldihydrolipoyllysine => Succinyl-CoA + Enzyme N6-(dihydrolipoyl)lysine. Succinyl-CoA + Enzyme N6-(dihydrolipoyl)lysine <=> CoA + [Dihydrolipoyllysine-residue succinyltransferase] S-succinyldihydrolipoyllysine (R02570, EC 2.3.1.61). Catalysed by 2-oxoglutarate dehydrogenase E2 component (dihydrolipoamide succinyltransferase): SOTONG1_00057, SOTONG1_00420.
(3) Enzyme N6-(dihydrolipoyl)lysine <=> Enzyme N6-(lipoyl)lysine. Enzyme N6-(dihydrolipoyl)lysine + NAD+ <=> Enzyme N6-(lipoyl)lysine + NADH + H+ (R07618, EC 1.8.1.4). Catalysed by dihydrolipoyl dehydrogenase: SOTONG1_00591.
(4) Succinyl-CoA <=> Succinate. ATP + Succinate + CoA <=> ADP + Orthophosphate + Succinyl-CoA (R00405, EC 6.2.1.5). Catalysed by succinyl-CoA synthetase alpha subunit: SOTONG1_00879; succinyl-CoA synthetase beta subunit: SOTONG1_00878.
(5) Succinate <=> Fumarate. Quinone + Succinate <=> Hydroquinone + Fumarate (R02164, EC 1.3.5.1). Catalysed by succinate dehydrogenase flavoprotein subunit: SOTONG1_00626; succinate dehydrogenase iron-sulfur subunit: SOTONG1_00625; succinate dehydrogenase cytochrome b subunit: SOTONG1_00627.
(6) Fumarate <=> (S)-Malate. (S)-Malate <=> Fumarate + H2O (R01082, EC 4.2.1.2). Catalysed by fumarate hydratase, class II: SOTONG1_00914.
(7) (S)-Malate <=> Oxaloacetate. (S)-Malate + NAD+ <=> Oxaloacetate + NADH + H+ (R00342, EC 1.1.1.37). Catalysed by malate dehydrogenase: SOTONG1_00395.

## Reaction sequence 8 (genes listed for only part of it)
(1) Glycerone phosphate <=> D-Glyceraldehyde 3-phosphate. D-Glyceraldehyde 3-phosphate <=> Glycerone phosphate (R01015, EC 5.3.1.1). Catalysed by triosephosphate isomerase (TIM): SOTONG1_00343.
(2) D-Glyceraldehyde 3-phosphate <=> 3-Phospho-D-glyceroyl phosphate. Reaction R01061 or R01063. No gene is listed for this step.
(3) 3-Phospho-D-glyceroyl phosphate <=> 3-Phospho-D-glycerate. ATP + 3-Phospho-D-glycerate <=> ADP + 3-Phospho-D-glyceroyl phosphate (R01512, EC 2.7.2.3). Catalysed by phosphoglycerate kinase: SOTONG1_00738.
(4) 3-Phospho-D-glycerate <=> 2-Phospho-D-glycerate. 2-Phospho-D-glycerate <=> 3-Phospho-D-glycerate (R01518, EC 5.4.2.11). Catalysed by 2,3-bisphosphoglycerate-dependent phosphoglycerate mutase: SOTONG1_00768.
(5) 2-Phospho-D-glycerate <=> Phosphoenolpyruvate. 2-Phospho-D-glycerate <=> Phosphoenolpyruvate + H2O (R00658, EC 4.2.1.11). Catalysed by enolase 1/2/3: SOTONG1_00621.
(6) Phosphoenolpyruvate <=> Pyruvate. ATP + Pyruvate <=> ADP + Phosphoenolpyruvate (R00200, EC 2.7.1.40). Catalysed by pyruvate kinase: SOTONG1_00348.

## Reaction sequence 9
(1) beta-D-Glucose 6-phosphate <=> D-Glucono-1,5-lactone 6-phosphate. beta-D-Glucose 6-phosphate + NADP+ <=> D-Glucono-1,5-lactone 6-phosphate + NADPH + H+ (R02736, EC 1.1.1.363, 1.1.1.49). Catalysed by glucose-6-phosphate 1-dehydrogenase: SOTONG1_00190. Alternatively: beta-D-Glucose 6-phosphate + NAD+ <=> D-Glucono-1,5-lactone 6-phosphate + NADH + H+ (R10907, EC 1.1.1.363). Catalysed by glucose-6-phosphate 1-dehydrogenase: SOTONG1_00190.
(2) D-Glucono-1,5-lactone 6-phosphate <=> 6-Phospho-D-gluconate. D-Glucono-1,5-lactone 6-phosphate + H2O <=> 6-Phospho-D-gluconate (R02035, EC 3.1.1.31). Catalysed by 6-phosphogluconolactonase: SOTONG1_00191.
(3) 6-Phospho-D-gluconate <=> D-Ribulose 5-phosphate. 6-Phospho-D-gluconate + NADP+ <=> D-Ribulose 5-phosphate + CO2 + NADPH + H+ (R01528, EC 1.1.1.44). Catalysed by 6-phosphogluconate dehydrogenase: SOTONG1_00066. Alternatively: 6-Phospho-D-gluconate + NAD+ <=> D-Ribulose 5-phosphate + CO2 + NADH + H+ (R10221, EC 1.1.1.343). Catalysed by 6-phosphogluconate dehydrogenase: SOTONG1_00066.

## Reaction sequence 10 (genes listed for only part of it)
(1) Acetyl-CoA <=> Malonyl-CoA. ATP + Acetyl-CoA + HCO3- <=> ADP + Orthophosphate + Malonyl-CoA (R00742, EC 6.4.1.2). Catalysed by acetyl-CoA carboxylase, biotin carboxylase subunit: SOTONG1_00125; acetyl-CoA carboxylase carboxyl transferase subunit alpha: SOTONG1_00274; acetyl-CoA carboxylase carboxyl transferase subunit beta: SOTONG1_00302; acetyl-CoA carboxylase biotin carboxyl carrier protein: SOTONG1_00124.
(2) Malonyl-CoA <=> Malonyl-[acyl-carrier protein]. Malonyl-CoA + Acyl-carrier protein <=> CoA + Malonyl-[acyl-carrier protein] (R01626, EC 2.3.1.39). Catalysed by [acyl-carrier-protein] S-malonyltransferase: SOTONG1_00247.
(3) From the substrate of step 1: Acetyl-CoA <=> Acetyl-[acyl-carrier protein]. Reaction R01624. No gene is listed for this step.
(4) Acetyl-[acyl-carrier protein] + Malonyl-[acyl-carrier protein] <=> Acetoacetyl-[acp]. Reaction R04355 (SOTONG1_00824), as in step 1 of reaction sequence 1.
  Alternative to steps 3-4: Acetyl-CoA + Malonyl-[acyl-carrier protein] <=> Acetoacetyl-[acp]. Acetyl-CoA + Malonyl-[acyl-carrier protein] <=> Acetoacetyl-[acp] + CoA + CO2 (R10707, EC 2.3.1.180). Catalysed by 3-oxoacyl-[acyl-carrier-protein] synthase III: SOTONG1_00248.

## Reaction sequence 11
(1) D-Fructose 6-phosphate <=> D-Glucosamine 6-phosphate. L-Glutamine + D-Fructose 6-phosphate <=> L-Glutamate + D-Glucosamine 6-phosphate (R00768, EC 2.6.1.16). Catalysed by glutamine---fructose-6-phosphate transaminase (isomerizing): SOTONG1_00872.
(2) D-Glucosamine 6-phosphate <=> alpha-D-Glucosamine 1-phosphate. alpha-D-Glucosamine 1-phosphate <=> D-Glucosamine 6-phosphate (R02060, EC 5.4.2.10). Catalysed by phosphoglucosamine mutase: SOTONG1_00871.
(3) alpha-D-Glucosamine 1-phosphate <=> N-Acetyl-alpha-D-glucosamine 1-phosphate. Acetyl-CoA + alpha-D-Glucosamine 1-phosphate <=> CoA + N-Acetyl-alpha-D-glucosamine 1-phosphate (R05332, EC 2.3.1.157). Catalysed by glucosamine-1-phosphate N-acetyltransferase: SOTONG1_00665.
(4) N-Acetyl-alpha-D-glucosamine 1-phosphate <=> UDP-N-acetyl-alpha-D-glucosamine. UTP + N-Acetyl-alpha-D-glucosamine 1-phosphate <=> Diphosphate + UDP-N-acetyl-alpha-D-glucosamine (R00416, EC 2.7.7.23). Catalysed by UDP-N-acetylglucosamine/UDP-N-acetylgalactosamine diphosphorylase: SOTONG1_00761.

## Reaction sequence 12 (genes listed for only part of it)
(1) D-Fructose 6-phosphate + D-Glyceraldehyde 3-phosphate <=> D-Erythrose 4-phosphate + D-Xylulose 5-phosphate (R01067, EC 2.2.1.1). Catalysed by transketolase: SOTONG1_00803.
(2) D-Erythrose 4-phosphate + D-Fructose 6-phosphate <=> Sedoheptulose 7-phosphate + D-Glyceraldehyde 3-phosphate. Reaction R08575. No gene is listed for this step.
(3) Sedoheptulose 7-phosphate + D-Glyceraldehyde 3-phosphate <=> D-Ribose 5-phosphate + D-Xylulose 5-phosphate (R01641, EC 2.2.1.1). Catalysed by transketolase: SOTONG1_00803.
(4) D-Xylulose 5-phosphate <=> D-Ribulose 5-phosphate. D-Ribulose 5-phosphate <=> D-Xylulose 5-phosphate (R01529, EC 5.1.3.1). Catalysed by ribulose-phosphate 3-epimerase: SOTONG1_00122.
(5) D-Ribulose 5-phosphate <=> D-Ribose 5-phosphate. Reaction R01056. No gene is listed for this step.

## Reaction sequence 13
(1) Phosphatidate <=> CDP-diacylglycerol. CTP + Phosphatidate <=> Diphosphate + CDP-diacylglycerol (R01799, EC 2.7.7.41). Catalysed by phosphatidate cytidylyltransferase: SOTONG1_00477.
(2) CDP-diacylglycerol <=> Phosphatidylserine. CDP-diacylglycerol + L-Serine <=> CMP + Phosphatidylserine (R01800, EC 2.7.8.8). Catalysed by CDP-diacylglycerol---serine O-phosphatidyltransferase: SOTONG1_00883.
(3) Phosphatidylserine <=> Phosphatidylethanolamine. Phosphatidylserine <=> Phosphatidylethanolamine + CO2 (R02055, EC 4.1.1.65). Catalysed by phosphatidylserine decarboxylase: SOTONG1_00744.

## Reaction sequence 14 (genes listed for only part of it)
(1) D-Glucose 1-phosphate <=> UDP-glucose. Reaction R00289. No gene is listed for this step.
(2) UDP-glucose <=> Amylose. Reaction R00292. No gene is listed for this step.
(3) From the substrate of step 1: D-Glucose 1-phosphate <=> ADP-glucose. ATP + D-Glucose 1-phosphate <=> Diphosphate + ADP-glucose (R00948, EC 2.7.7.27). Catalysed by glucose-1-phosphate adenylyltransferase: SOTONG1_00519.
(4) ADP-glucose <=> Amylose. ADP-glucose + Amylose <=> ADP + Amylose (R02421, EC 2.4.1.21). Catalysed by starch synthase: SOTONG1_00851.
(5) Amylose <=> Starch (R02110, EC 2.4.1.18). Catalysed by 1,4-alpha-glucan branching enzyme: SOTONG1_00927.

## Reaction sequence 15 (genes listed for only part of it)
(1) beta-D-Glucose 6-phosphate <=> D-Glucono-1,5-lactone 6-phosphate. Reaction R02736 (SOTONG1_00190), as in step 1 of reaction sequence 9. Alternatively: Reaction R10907 (SOTONG1_00190), as in step 1 of reaction sequence 9.
(2) D-Glucono-1,5-lactone 6-phosphate <=> 6-Phospho-D-gluconate. Reaction R02035 (SOTONG1_00191), as in step 2 of reaction sequence 9.
(3) 6-Phospho-D-gluconate <=> D-Ribulose 5-phosphate. Reaction R01528 (SOTONG1_00066), as in step 3 of reaction sequence 9. Alternatively: Reaction R10221 (SOTONG1_00066), as in step 3 of reaction sequence 9.
(4) D-Ribulose 5-phosphate <=> D-Xylulose 5-phosphate. Reaction R01529 (SOTONG1_00122), as in step 4 of reaction sequence 12.
(5) From the product of step 3: D-Ribulose 5-phosphate <=> D-Ribose 5-phosphate. Reaction R01056. No gene is listed for this step.
(6) D-Ribose 5-phosphate + D-Xylulose 5-phosphate <=> Sedoheptulose 7-phosphate + D-Glyceraldehyde 3-phosphate. Reaction R01641 (SOTONG1_00803), as in step 3 of reaction sequence 12.
(7) Sedoheptulose 7-phosphate + D-Glyceraldehyde 3-phosphate <=> D-Erythrose 4-phosphate + D-Fructose 6-phosphate. Reaction R08575. No gene is listed for this step.
(8) D-Erythrose 4-phosphate + D-Xylulose 5-phosphate <=> D-Fructose 6-phosphate + D-Glyceraldehyde 3-phosphate. Reaction R01067 (SOTONG1_00803), as in step 1 of reaction sequence 12.
(9) D-Fructose 6-phosphate <=> alpha-D-Glucose 6-phosphate. alpha-D-Glucose 6-phosphate <=> D-Fructose 6-phosphate (R13199, EC 5.3.1.9). Catalysed by glucose-6-phosphate isomerase: SOTONG1_00397.
(10) alpha-D-Glucose 6-phosphate <=> beta-D-Glucose 6-phosphate (R02739, EC 5.3.1.9). Catalysed by glucose-6-phosphate isomerase: SOTONG1_00397.

## Reaction sequence 16
(1) GTP <=> 2,5-Diamino-6-(5-phospho-D-ribosylamino)pyrimidin-4(3H)-one. Reaction R00425 (SOTONG1_00777), as in step 1 of reaction sequence 3.

This pathway is Metabolic pathways - Chlamydia trachomatis G/SotonG1.
KEGG pathway ctrg01100
Class: Pathway map
